One subsystem of A_muciniphila_BAA835 (cumbof/muODE), a genome-scale metabolic model of an organism or community that the file does not name: 6 reactions and 5 genes.

1. L-cystathionine cysteine-lyase (deaminating; 2-oxobutanoate-forming), EC 4.4.1.1, 4.4.1.28
   H2O + Cystathionine -> NH3 + 2-Oxobutyrate + L-Cysteine  (cytosol)
   Genes: NC_010655_1_1807 or NC_010655_1_2003 or NC_010655_1_2020 or NC_010655_1_2112 or NC_010655_1_795

2. L-Cysteine hydrogen-sulfide-lyase (deaminating; pyruvate-forming), EC 4.4.1.13
   H2O + L-Cysteine -> H+ + Pyruvate + NH3 + H2S  (cytosol)
   Genes: NC_010655_1_1807 or NC_010655_1_2003 or NC_010655_1_2020 or NC_010655_1_2112 or NC_010655_1_795
   KEGG R00782; MetaNetX MNXR96994

3. L-Cystine L-Cysteine-lyase (deaminating), EC 4.4.1.13
   H2O + L-Cystine <-> Pyruvate + NH3 + Thiocysteine  (cytosol)
   Genes: NC_010655_1_1807 or NC_010655_1_2003 or NC_010655_1_2020 or NC_010655_1_2112 or NC_010655_1_795
   KEGG R02408; MetaNetX MNXR96943

4. Selenomethionine methanethiol-lyase (deaminating), EC 4.4.1.1, 4.4.1.28
   H2O + Selenomethionine <-> NH3 + 2-Oxobutyrate + Methaneselenol  (cytosol)
   Genes: NC_010655_1_1807 or NC_010655_1_2003 or NC_010655_1_2020 or NC_010655_1_2112 or NC_010655_1_795
   KEGG R04770; MetaNetX MNXR109104

5. Selenocystathionine Lysteine-lyase (deaminating), EC 4.4.1.1, 4.4.1.28
   H2O + Selenocystathionine <-> NH3 + 2-Oxobutyrate + Selenocysteine  (cytosol)
   Genes: NC_010655_1_1807 or NC_010655_1_2003 or NC_010655_1_2020 or NC_010655_1_2112 or NC_010655_1_795
   KEGG R04930; MetaNetX MNXR104315

6. 2-Aminobut-2-enoate aminohydrolase (spontaneous), EC 4.4.1.1, 4.4.1.28
   H2O + 2-Aminobut-2-enoate -> NH3 + 2-Oxobutyrate  (cytosol)
   Genes: NC_010655_1_1807 or NC_010655_1_2003 or NC_010655_1_2020 or NC_010655_1_2112 or NC_010655_1_795
   KEGG R08637; MetaNetX MNXR112157

Subsystem: L-cysteine biosynthesis III (from L-homocysteine)